One subsystem of ModelinRefCondition_hcys_L_c (bgoli/cbmpy-dev), a genome-scale metabolic model of an organism or community that the file does not name: 22 reactions.
The model file names no subsystems; reactions are grouped by the subsystem or pathway that their identifiers have in BiGG, VMH, KEGG or MetaCyc, so a group may be only a fragment of its pathway.

reaction | equation | compartment | EC | gene rule | PMID
Glucokinase | ATP + D-Glucose -> ADP + H+ + D-Glucose 6-phosphate | cytosol | - | - | -
enolase | D-Glycerate 2-phosphate <-> H2O + Phosphoenolpyruvate | cytosol | 4.2.1.11 | - | -
pyruvate kinase | ADP + H+ + Phosphoenolpyruvate -> ATP + Pyruvate | cytosol | 2.7.1.40 | - | -
pyruvate dehydrogenase | NAD+ + CoA + Pyruvate -> NADH + CO2 + Acetyl-CoA | cytosol | 1.2.1, 1.2.1.51, 1.2.4.1 | - | -
phosphoenolpyruvate synthase | ATP + H2O + Pyruvate -> 2 H+ + Phosphate + AMP + Phosphoenolpyruvate | cytosol | 2.7.9.2 | - | -
Pyruvate-ferredoxin oxidoreductase | CoA + Pyruvate + 2 Oxidized ferredoxin -> H+ + CO2 + Acetyl-CoA + 2 Reduced ferredoxin | cytosol | 1.2.7.1, 1.2.7.11 | - | -
phosphoglycerate mutase | D-Glycerate 2-phosphate <-> 3-Phospho-D-glycerate | cytosol | 5.4.2.1, 5.4.2.11, 5.4.2.12 | - | -
phosphoglycerate kinase | ATP + 3-Phospho-D-glycerate <-> ADP + 3-Phospho-D-glyceroyl phosphate | cytosol | 2.7.2.3 | - | -
glyceraldehyde-3-phosphate dehydrogenase (NAD(P)+) (phosphorylating) | H+ + NADPH + 3-Phospho-D-glyceroyl phosphate -> NADP+ + Phosphate + Glyceraldehyde 3-phosphate | cytosol | 1.2.1.13, 1.2.1.59 | - | -
triose-phosphate isomerase | Dihydroxyacetone phosphate <-> Glyceraldehyde 3-phosphate | cytosol | 5.3.1.1 | - | -
fructose-bisphosphate aldolase | D-Fructose 1,6-bisphosphate <-> Glyceraldehyde 3-phosphate + Dihydroxyacetone phosphate | cytosol | 4.1.2.13 | - | -
Diphosphoglyceromutase | 3-Phospho-D-glyceroyl phosphate <-> H+ + 2,3-Disphospho-D-glycerate | cytosol | 5.4.2.4 | - | -
hexokinase (D-glucose_ATP) | ATP + D-Glucose -> ADP + D-Glucose 6-phosphate + H+ | cytosol | 2.7.1.1, 2.7.1.2 | - | -
Glucose-6-phosphate isomerase | D-Glucose 6-phosphate <-> D-Fructose 6-phosphate | cytosol | 5.3.1.9 | - | -
Phosphofructokinase | ATP + D-Fructose 6-phosphate -> ADP + H+ + D-Fructose 1,6-bisphosphate | cytosol | 2.7.1.11 | - | -
fructose-bisphosphatase | H2O + D-Fructose 1,6-bisphosphate -> Phosphate + D-Fructose 6-phosphate | cytosol | 3.1.3.11 | - | -
alcohol dehydrogenase (ethanol, NADP) | NADP+ + Ethanol <-> H+ + NADPH + Acetaldehyde | cytosol | 1.1.1.1, 1.1.1.184, 1.1.1.2 | - | -
glycogen phosphorylase | Phosphate + Glycogen -> D-Glucose 1-phosphate | cytosol | - | - | -
glucose-1-phosphate adenylyltransferase | ATP + H+ + D-Glucose 1-phosphate -> Diphosphate + ADPglucose | cytosol | 2.7.7.27 | - | -
glycogen synthase (ADPGlc) | ADPglucose -> ADP + H+ + Glycogen | cytosol | 2.4.1.21 | - | -
1,4-alpha-glucan branching enzyme (glycogen -> bglycogen) | Glycogen -> branching glycogen | cytosol | 2.4.1.18 | - | -
glycogen phosphorylase | Phosphate + branching glycogen -> D-Glucose 1-phosphate | cytosol | 2.4.1.1 | - | -

Subsystem: Glycolysis / Gluconeogenesis